One subsystem of Gut microbiome atlas model msp_1263c, a genome-scale metabolic model of Prevotella sp. UBA641 (metagenomic species pangenome msp_1263c): 18 reactions.
The model file names no subsystems; reactions are grouped by the subsystem or pathway that their identifiers have in BiGG, VMH, KEGG or MetaCyc, so a group may be only a fragment of its pathway.

1. L-Serine hydro-lyase (adding indoleglycerol-phosphate), EC 4.2.1.20
   L-Serine + indol => H2O + L-Tryptophan  (cytosol)

2. L-Arogenate hydro-lyase (decarboxylating), EC 4.2.1.51, 4.2.1.91
   H+ + Pretyrosine => H2O + CO2 + L-Phenylalanine  (cytosol)

3. Phosphoenolpyruvate:D-erythrose-4-phosphate, EC 2.5.1.54, 4.1.2.15
   H2O + Phosphoenolpyruvate + D-Erythrose4-phosphate => Phosphate + H+ + DAHP  (cytosol)

4. 2-Dehydro-3-deoxy-D-arabino-heptonate 7-phosphate phosphate-lyase, EC 4.2.3.4, 4.6.1.3
   DAHP => Phosphate + H+ + 5-Dehydroquinate  (cytosol)

5. 3-Dehydroquinate hydro-lyase, EC 4.2.1.10
   5-Dehydroquinate => H2O + 3-Dehydroshikimate  (cytosol)

6. Shikimate:NADP+ 5-oxidoreductase, EC 1.1.1.25, 1.1.1.282
   NADP + Shikimate <=> NADPH + H+ + 3-Dehydroshikimate  (cytosol)

7. (1S,2R)-1-C-(indol-3-yl)glycerol 3-phosphate, EC 4.1.2.8, 4.2.1.20
   Glyceraldehyde3-phosphate + indol => Indoleglycerol phosphate  (cytosol)

8. ATP:shikimate 3-phosphotransferase, EC 2.7.1.71
   ATP + Shikimate => ADP + 3-phosphoshikimate  (cytosol)

9. Phosphoenolpyruvate:3-phosphoshikimate, EC 2.5.1.19
   Phosphoenolpyruvate + 3-phosphoshikimate <=> Phosphate + H+ + 5-O--1-Carboxyvinyl-3-phosphoshikimate  (cytosol)

10. 5-O-(1-Carboxyvinyl)-3-phosphoshikimate phosphate-lyase, EC 4.2.3.5
   5-O--1-Carboxyvinyl-3-phosphoshikimate => Phosphate + H+ + Chorismate  (cytosol)

11. Chorismate pyruvate-lyase (amino-accepting), EC 4.1.3.27
   NH3 + Chorismate => H2O + Pyruvate + H+ + Anthranilate  (cytosol)

12. N-(5-Phospho-D-ribosyl)anthranilate:pyrophosphate, EC 2.4.2.18
   Anthranilate + PRPP => PPi + N-5-phosphoribosyl-anthranilate  (cytosol)

13. N-(5-Phospho-beta-D-ribosyl)anthranilate ketol-isomerase, EC 5.3.1.24
   N-5-phosphoribosyl-anthranilate <=> 1-(2-carboxyphenylamino)-1-deoxyribulose 5-phosphate  (cytosol)

14. 1-(2-Carboxyphenylamino)-1-deoxy-D-ribulose-5-phosphate, EC 4.1.1.48
   H+ + 1-(2-carboxyphenylamino)-1-deoxyribulose 5-phosphate => H2O + CO2 + Indoleglycerol phosphate  (cytosol)

15. Chorismate pyruvate-lyase (amino-accepting), EC 4.1.3.27
   L-Glutamine + Chorismate => Pyruvate + L-Glutamate + H+ + Anthranilate  (cytosol)

16. Chorismate pyruvatemutase, EC 5.4.99.5
   Chorismate => Prephenate  (cytosol)

17. Prephenate hydro-lyase (decarboxylating), EC 4.2.1.51, 4.2.1.91
   H+ + Prephenate => H2O + CO2 + Phenylpyruvate  (cytosol)

18. Prephenate:NAD+ oxidoreductase(decarboxylating), EC 1.3.1.12, 1.3.1.43, 1.3.1.52
   NAD + Prephenate => NADH + CO2 + p-hydroxyphenylpyruvate  (cytosol)

Subsystem: Phenylalanine, tyrosine and tryptophan biosynthesis